Glycerophospholipid metabolism in Schlesneria paludicola DSM 18645 (part 2 of 2)
Subsystem of AGORA 1.03 Schlesneria paludicola DSM 18645, a genome-scale metabolic model of Schlesneria paludicola DSM 18645. It holds 163 reactions and 17 genes.

84. anteisoheptadecanoyl-Diacylglycerol kinase
   1,2-Dianteisoheptadecanoyl-sn-glycerol + ATP => ADP + proton + 1,2-dianteisoheptadecanoyl-sn-glycerol 3-phosphate (14-methyl-hexadecanoyl, anteiso-C17)  (cytosol)
   Genes: g.24393.CDS.1131

85. isotetradecanoyl-glycerol-3-phosphate O-acyltransferase
   Glycerol 3-phosphate + proton + fa1coa,Iso-C14:0 CoA Isotetradecanoyl-CoA => 1-isotetradecanoyl-sn-glycerol 3-phosphate (12-methyl-tridecanoyl, iso-C14) + Coenzyme A  (cytosol)
   Genes: g.24393.CDS.6685 and g.24393.CDS.3938

86. isotetradecanoyl-1-acylglycerol-3-phosphate O-acyltransferase
   1-isotetradecanoyl-sn-glycerol 3-phosphate (12-methyl-tridecanoyl, iso-C14) + fa1coa,Iso-C14:0 CoA Isotetradecanoyl-CoA => Coenzyme A + proton + 1,2-diisotetradecanoyl-sn-glycerol 3-phosphate (12-methyl-tridecanoyl, iso-C14)  (cytosol)
   Genes: g.24393.CDS.3978

87. isotetradecanoyl-phosphatidate cytidylyltransferase
   CTP + proton + 1,2-diisotetradecanoyl-sn-glycerol 3-phosphate (12-methyl-tridecanoyl, iso-C14) => CDP-1,2-diisotetradecanoylglycerol (12-methyl-tridecanoyl, iso-C14) + Diphosphate  (cytosol)
   Genes: g.24393.CDS.7138

88. isotetradecanoyl-CDPdiacylglycerolsn-glycerol-3-phosphate 3-phosphatidyltransferase
   CDP-1,2-diisotetradecanoylglycerol (12-methyl-tridecanoyl, iso-C14) + Glycerol 3-phosphate => CMP + proton + Phosphatidylglycerophosphate (12-methyltridecanoyl, iso-C14)  (cytosol)
   Genes: g.24393.CDS.2353

89. isopentadecanoyl-glycerol-3-phosphate O-acyltransferase
   Glycerol 3-phosphate + proton + fa3coa,Iso-C15:0 CoA Isopentadecanoyl-CoA => 1-isopentadecanoyl-sn-glycerol 3-phosphate (13-methyl-tetradecanoyl, iso-C15) + Coenzyme A  (cytosol)
   Genes: g.24393.CDS.6685 and g.24393.CDS.3938

90. isopentadecanoyl-1-acylglycerol-3-phosphate O-acyltransferase
   1-isopentadecanoyl-sn-glycerol 3-phosphate (13-methyl-tetradecanoyl, iso-C15) + fa3coa,Iso-C15:0 CoA Isopentadecanoyl-CoA => Coenzyme A + proton + 1,2-diisopentadecanoyl-sn-glycerol 3-phosphate (13-methyl-tetradecanoyl, iso-C15)  (cytosol)
   Genes: g.24393.CDS.3978

91. isopentadecanoyl-phosphatidate cytidylyltransferase
   CTP + proton + 1,2-diisopentadecanoyl-sn-glycerol 3-phosphate (13-methyl-tetradecanoyl, iso-C15) => CDP-1,2-diisopentadecanoylglycerol (13-methyl-tetradecanoyl, iso-C15) + Diphosphate  (cytosol)
   Genes: g.24393.CDS.7138

92. isopentadecanoyl-CDPdiacylglycerolsn-glycerol-3-phosphate 3-phosphatidyltransferase
   CDP-1,2-diisopentadecanoylglycerol (13-methyl-tetradecanoyl, iso-C15) + Glycerol 3-phosphate => CMP + proton + Phosphatidylglycerophosphate (13-methyltetradecanoyl, iso-C15)  (cytosol)
   Genes: g.24393.CDS.2353

93. isohexadecanoyl-glycerol-3-phosphate O-acyltransferase
   Glycerol 3-phosphate + proton + fa6coa,Iso-C16:0 CoA Isohexadecanoyl-CoA => 1-isohexadecanoyl-sn-glycerol 3-phosphate (14-methyl-pentadecanoyl, iso-C16) + Coenzyme A  (cytosol)
   Genes: g.24393.CDS.6685 and g.24393.CDS.3938

94. isohexadecanoyl-1-acylglycerol-3-phosphate O-acyltransferase
   1-isohexadecanoyl-sn-glycerol 3-phosphate (14-methyl-pentadecanoyl, iso-C16) + fa6coa,Iso-C16:0 CoA Isohexadecanoyl-CoA => Coenzyme A + proton + 1,2-diisohexadecanoyl-sn-glycerol 3-phosphate (14-methyl-pentadecanoyl, iso-C16)  (cytosol)
   Genes: g.24393.CDS.3978

95. isohexadecanoyl-phosphatidate cytidylyltransferase
   CTP + proton + 1,2-diisohexadecanoyl-sn-glycerol 3-phosphate (14-methyl-pentadecanoyl, iso-C16) => CDP-1,2-diisohexadecanoylglycerol (14-methyl-pentadecanoyl, iso-C16) + Diphosphate  (cytosol)
   Genes: g.24393.CDS.7138

96. isohexadecanoyl-CDPdiacylglycerolsn-glycerol-3-phosphate 3-phosphatidyltransferase
   CDP-1,2-diisohexadecanoylglycerol (14-methyl-pentadecanoyl, iso-C16) + Glycerol 3-phosphate => CMP + proton + Phosphatidylglycerophosphate (14-methylpentadecanoyl, iso-C16)  (cytosol)
   Genes: g.24393.CDS.2353

97. isoheptadecanoyl-glycerol-3-phosphate O-acyltransferase
   Glycerol 3-phosphate + fa11coa, Iso-C17:0 CoA Isoheptadecanoyl-CoA => 1-isoheptadecanoyl-sn-glycerol 3-phosphate (15-methyl-hexadecanoyl, iso-C17) + Coenzyme A  (cytosol)
   Genes: g.24393.CDS.6685 and g.24393.CDS.3938

98. isoheptadecanoyl-1-acylglycerol-3-phosphate O-acyltransferase
   1-isoheptadecanoyl-sn-glycerol 3-phosphate (15-methyl-hexadecanoyl, iso-C17) + fa11coa, Iso-C17:0 CoA Isoheptadecanoyl-CoA => Coenzyme A + 1,2-diisoheptadecanoyl-sn-glycerol 3-phosphate (15-methyl-hexadecanoyl, iso-C17)  (cytosol)
   Genes: g.24393.CDS.3978

99. isoheptadecanoyl-phosphatidate cytidylyltransferase
   CTP + proton + 1,2-diisoheptadecanoyl-sn-glycerol 3-phosphate (15-methyl-hexadecanoyl, iso-C17) => CDP-1,2-diisoheptadecanoylglycerol (15-methyl-hexadecanoyl, iso-C17) + Diphosphate  (cytosol)
   Genes: g.24393.CDS.7138

100. isoheptadecanoyl-CDPdiacylglycerolsn-glycerol-3-phosphate 3-phosphatidyltransferase
   CDP-1,2-diisoheptadecanoylglycerol (15-methyl-hexadecanoyl, iso-C17) + Glycerol 3-phosphate => CMP + proton + Phosphatidylglycerophosphate (15-methyl-hexadecanoyl, iso-C17)  (cytosol)
   Genes: g.24393.CDS.2353

101. isoheptadecanoyl-Phosphatidylglycerophosphate phosphohydrolase
   Water + Phosphatidylglycerophosphate (15-methyl-hexadecanoyl, iso-C17) => Phosphatidylglycerol (15-methyl-hexadecanoyl, iso-C17) + hydrogenphosphate  (cytosol)
   Genes: unknown gene

102. isoheptadecanoyl-CDPdiacylglycerol-serine O-phosphatidyltransferase
   CDP-1,2-diisoheptadecanoylglycerol (15-methyl-hexadecanoyl, iso-C17) + L-serine => CMP + proton + Phosphatidylserine (15-methyl-hexadecanoyl, iso-C17)  (cytosol)
   Genes: unknown gene

103. isoheptadecanoyl-phosphatidylserine decarboxylase
   proton + Phosphatidylserine (15-methyl-hexadecanoyl, iso-C17) => carbon dioxide + Phosphatidylethanolamine (15-methyl-hexadecanoyl, iso-C17)  (cytosol)
   Genes: unknown gene

104. isoheptadecanoyl-phosphatidic acid phosphatase
   Water + 1,2-diisoheptadecanoyl-sn-glycerol 3-phosphate (15-methyl-hexadecanoyl, iso-C17) => 1,2-Diisoheptadecanoyl-sn-glycerol + hydrogenphosphate  (cytosol)

105. isoheptadecanoyl-Diacylglycerol kinase
   1,2-Diisoheptadecanoyl-sn-glycerol + ATP => ADP + proton + 1,2-diisoheptadecanoyl-sn-glycerol 3-phosphate (15-methyl-hexadecanoyl, iso-C17)  (cytosol)
   Genes: g.24393.CDS.1131

106. Glycerol-3-Phosphate Dehydrogenase (NAD), EC 1.1.1.8, 1.1.1.94
   Glycerol 3-phosphate + Nicotinamide adenine dinucleotide <=> Dihydroxyacetone phosphate + proton + Nicotinamide adenine dinucleotide - reduced  (cytosol)
   Genes: g.24393.CDS.4833 or g.24393.CDS.4833

107. Alkaline Phosphatase, EC 3.1.3, 3.1.3.1, 3.1.3.2
   Dihydroxyacetone phosphate + Water => glycerone + hydrogenphosphate  (cytosol)
   Genes: g.24393.CDS.8032

108. glycerol-3-phosphate dehydrogenase (NADP), EC 1.1.1.94
   Glycerol 3-phosphate + Nicotinamide adenine dinucleotide phosphate <=> Dihydroxyacetone phosphate + proton + Nicotinamide adenine dinucleotide phosphate - reduced  (cytosol)
   Genes: g.24393.CDS.4833 or g.24393.CDS.4833

109. glycerol-3-phosphate dehydrogenase (ubiquinone-8)
   Glycerol 3-phosphate + Ubiquinone-8 => Dihydroxyacetone phosphate + Ubiquinol-8  (cytosol)
   Genes: g.24393.CDS.5457

110. glycerol-3-phosphate dehydrogenase (menaquinone-8)
   Glycerol 3-phosphate + Menaquinone 8 => Dihydroxyacetone phosphate + Menaquinol 8  (cytosol)
   Genes: g.24393.CDS.5457

111. glycerol-3-phosphate dehydrogenase (demethylmenaquinone-8), EC 1.1.99.5
   2-Demethylmenaquinone 8 + Glycerol 3-phosphate => 2-Demethylmenaquinol 8 + Dihydroxyacetone phosphate  (cytosol)
   Genes: g.24393.CDS.5457

112. glycerol 3 phosphate dehydrogenase FAD irreversible
   Flavin adenine dinucleotide oxidized + Glycerol 3-phosphate => Dihydroxyacetone phosphate + Flavin adenine dinucleotide reduced  (cytosol)
   Genes: g.24393.CDS.5457

113. Phosphatidylserine syntase (n-C18:0), EC 2.7.8.8
   CDP-1,2-dioctadecanoylglycerol + L-serine => CMP + proton + phosphatidylserine (dioctadecanoyl, n-C18:0)  (cytosol)
   Genes: unknown gene

114. Phosphatidylserine decarboxylase (n-C18:0), EC 4.1.1.65
   proton + phosphatidylserine (dioctadecanoyl, n-C18:0) => carbon dioxide + phosphatidylethanolamine (dioctadecanoyl, n-C18:0)  (cytosol)
   Genes: unknown gene

115. diacylglycerol kinase (n-C12:0)
   1,2-Diacyl-sn-glycerol (didodecanoyl, n-C12:0) + ATP => ADP + proton + 1,2-didodecanoyl-sn-glycerol 3-phosphate  (cytosol)
   Genes: g.24393.CDS.1131

116. diacylglycerol kinase (n-C14:0)
   1,2-Diacyl-sn-glycerol (ditetradecanoyl, n-C14:0) + ATP => ADP + proton + 1,2-ditetradecanoyl-sn-glycerol 3-phosphate  (cytosol)
   Genes: g.24393.CDS.1131

117. diacylglycerol kinase (n-C14:1)
   1,2-Diacyl-sn-glycerol (ditetradec-7-enoyl, n-C14:1) + ATP => ADP + proton + 1,2-ditetradec-7-enoyl-sn-glycerol 3-phosphate  (cytosol)
   Genes: g.24393.CDS.1131

118. diacylglycerol kinase (n-C16:0), EC 2.7.1.107
   1,2-Diacyl-sn-glycerol (dihexadecanoyl, n-C16:0) + ATP => ADP + proton + 1,2-dihexadecanoyl-sn-glycerol 3-phosphate  (cytosol)
   Genes: g.24393.CDS.1131

119. diacylglycerol kinase (n-C16:1)
   1,2-Diacyl-sn-glycerol (dihexadec-9-enoyl, n-C16:1) + ATP => ADP + proton + 1,2-dihexadec-9-enoyl-sn-glycerol 3-phosphate  (cytosol)
   Genes: g.24393.CDS.1131

120. diacylglycerol kinase (n-C18:1)
   1,2-Diacyl-sn-glycerol (dioctadec-11-enoyl, n-C18:1) + ATP => ADP + proton + 1,2-dioctadec-11-enoyl-sn-glycerol 3-phosphate  (cytosol)
   Genes: g.24393.CDS.1131

121. Glycerophosphodiester Phosphodiesterase (Glycerophosphocholine), EC 3.1.4.2, 3.1.4.46
   sn-Glycero-3-phosphocholine + Water => Choline + Glycerol 3-phosphate + proton  (cytosol)
   Genes: g.24393.CDS.4349

122. anteisopentadecanoyl-Diacylglycerol kinase
   1,2-Dianteisopentadecanoyl-sn-glycerol + ATP => ADP + proton + 1,2-dianteisopentadecanoyl-sn-glycerol 3-phosphate (12-methyl-tetradecanoyl, anteiso-C15)  (cytosol)
   Genes: g.24393.CDS.1131

123. isohexadecanoyl-Diacylglycerol kinase
   1,2-Diisohexadecanoyl-sn-glycerol + ATP => ADP + proton + 1,2-diisohexadecanoyl-sn-glycerol 3-phosphate (14-methyl-pentadecanoyl, iso-C16)  (cytosol)
   Genes: g.24393.CDS.1131

124. isopentadecanoyl-Diacylglycerol kinase
   1,2-Diisopentadecanoyl-sn-glycerol + ATP => ADP + proton + 1,2-diisopentadecanoyl-sn-glycerol 3-phosphate (13-methyl-tetradecanoyl, iso-C15)  (cytosol)
   Genes: g.24393.CDS.1131

125. isotetradecanoyl-Diacylglycerol kinase
   1,2-Diisotetradecanoyl-sn-glycerol + ATP => ADP + proton + 1,2-diisotetradecanoyl-sn-glycerol 3-phosphate (12-methyl-tridecanoyl, iso-C14)  (cytosol)
   Genes: g.24393.CDS.1131

126. Lysophospholipase L1 (2-acylglycerophosphoethanolamine, n-C12:0)
   1-Acyl-sn-glycero-3-phosphoethanolamine (n-C12:0) + Water => laurate + sn-Glycero-3-phosphoethanolamine + proton  (cytosol)
   Genes: g.24393.CDS.6402

127. Glycerophosphodiester phosphodiesterase (Glycerophosphoethanolamine), EC 3.1.4.2, 3.1.4.46
   sn-Glycero-3-phosphoethanolamine + Water => Ethanolamine + Glycerol 3-phosphate + proton  (cytosol)
   Genes: g.24393.CDS.4349

128. Lysophospholipase L1 (2-acylglycerophosphoethanolamine, n-C14:0)
   1-Acyl-sn-glycero-3-phosphoethanolamine (n-C14:0) + Water => sn-Glycero-3-phosphoethanolamine + proton + tetradecanoate (n-C14:0)  (cytosol)
   Genes: g.24393.CDS.6402

129. Lysophospholipase L1 (2-acylglycerophosphoethanolamine, n-C14:1)
   1-Acyl-sn-glycero-3-phosphoethanolamine (n-C14:1) + Water => sn-Glycero-3-phosphoethanolamine + proton + tetradecenoate (n-C14:1)  (cytosol)
   Genes: g.24393.CDS.6402

130. Lysophospholipase L1 (2-acylglycerophosphoethanolamine, n-C16:0)
   1-Acyl-sn-glycero-3-phosphoethanolamine (n-C16:0) + Water => sn-Glycero-3-phosphoethanolamine + proton + Hexadecanoate (n-C16:0)  (cytosol)
   Genes: g.24393.CDS.6402

131. Lysophospholipase L1 (2-acylglycerophosphoethanolamine, n-C16:1)
   1-Acyl-sn-glycero-3-phosphoethanolamine (n-C16:1) + Water => sn-Glycero-3-phosphoethanolamine + proton + Hexadecenoate (n-C16:1)  (cytosol)
   Genes: g.24393.CDS.6402

132. Lysophospholipase L1 (2-acylglycerophosphoethanolamine, n-C18:0)
   1-Acyl-sn-glycero-3-phosphoethanolamine (n-C18:0) + Water => sn-Glycero-3-phosphoethanolamine + proton + octadecanoate (n-C18:0)  (cytosol)
   Genes: g.24393.CDS.6402

133. Lysophospholipase L1 (2-acylglycerophosphoethanolamine, n-C18:1)
   1-Acyl-sn-glycero-3-phosphoethanolamine (n-C18:1) + Water => sn-Glycero-3-phosphoethanolamine + proton + octadecenoate (n-C18:1)  (cytosol)
   Genes: g.24393.CDS.6402

134. Lysophospholipase L1 (2-acylglycerophosphoglycerol, n-C12:0)
   1-Acyl-sn-glycero-3-phosphoglycerol (n-C12:0) + Water => laurate + Glycerophosphoglycerol + proton  (cytosol)
   Genes: g.24393.CDS.6402

135. Glycerophosphodiester phosphodiesterase (Glycerophosphoglycerol), EC 3.1.4.46
   Glycerophosphoglycerol + Water => Glycerol 3-phosphate + Glycerol + proton  (cytosol)
   Genes: g.24393.CDS.4349

136. Lysophospholipase L1 (2-acylglycerophosphoglycerol, n-C14:0)
   1-Acyl-sn-glycero-3-phosphoglycerol (n-C14:0) + Water => Glycerophosphoglycerol + proton + tetradecanoate (n-C14:0)  (cytosol)
   Genes: g.24393.CDS.6402

137. Lysophospholipase L1 (2-acylglycerophosphoglycerol, n-C14:1)
   1-Acyl-sn-glycero-3-phosphoglycerol (n-C14:1) + Water => Glycerophosphoglycerol + proton + tetradecenoate (n-C14:1)  (cytosol)
   Genes: g.24393.CDS.6402

138. Lysophospholipase L1 (2-acylglycerophosphoglycerol, n-C16:0)
   1-Acyl-sn-glycero-3-phosphoglycerol (n-C16:0) + Water => Glycerophosphoglycerol + proton + Hexadecanoate (n-C16:0)  (cytosol)
   Genes: g.24393.CDS.6402

139. Lysophospholipase L1 (2-acylglycerophosphoglycerol, n-C16:1)
   1-Acyl-sn-glycero-3-phosphoglycerol (n-C16:1) + Water => Glycerophosphoglycerol + proton + Hexadecenoate (n-C16:1)  (cytosol)
   Genes: g.24393.CDS.6402

140. Lysophospholipase L1 (2-acylglycerophosphoglycerol, n-C18:0)
   1-Acyl-sn-glycero-3-phosphoglycerol (n-C18:0) + Water => Glycerophosphoglycerol + proton + octadecanoate (n-C18:0)  (cytosol)
   Genes: g.24393.CDS.6402

141. Lysophospholipase L1 (2-acylglycerophosphoglycerol, n-C18:1)
   1-Acyl-sn-glycero-3-phosphoglycerol (n-C18:1) + Water => Glycerophosphoglycerol + proton + octadecenoate (n-C18:1)  (cytosol)
   Genes: g.24393.CDS.6402

142. Lysophospholipase L2 (2-acylglycerophosphotidate, n-C12:0), EC 3.1.1.5
   2-dodecanoyl-sn-glycerol 3-phosphate + Water => laurate + Glycerol 3-phosphate + 2 proton  (cytosol)
   Genes: g.24393.CDS.6402

143. Lysophospholipase L2 (2-acylglycerophosphotidate, n-C14:0), EC 3.1.1.5
   2-tetradecanoyl-sn-glycerol 3-phosphate + Water => Glycerol 3-phosphate + 2 proton + tetradecanoate (n-C14:0)  (cytosol)
   Genes: g.24393.CDS.6402

144. Lysophospholipase L2 (2-acylglycerophosphotidate, n-C14:1), EC 3.1.1.5
   2-tetradec-7-enoyl-sn-glycerol 3-phosphate + Water => Glycerol 3-phosphate + 2 proton + tetradecenoate (n-C14:1)  (cytosol)
   Genes: g.24393.CDS.6402

145. Lysophospholipase L2 (2-acylglycerophosphotidate, n-C16:0), EC 3.1.1.5
   2-hexadecanoyl-sn-glycerol 3-phosphate + Water => Glycerol 3-phosphate + 2 proton + Hexadecanoate (n-C16:0)  (cytosol)
   Genes: g.24393.CDS.6402

146. Lysophospholipase L2 (2-acylglycerophosphotidate, n-C16:1)
   2-hexadec-9-enoyl-sn-glycerol 3-phosphate + Water => Glycerol 3-phosphate + 2 proton + Hexadecenoate (n-C16:1)  (cytosol)
   Genes: g.24393.CDS.6402

147. Lysophospholipase L2 (2-acylglycerophosphotidate, n-C18:0), EC 3.1.1.5
   2-octadecanoyl-sn-glycerol 3-phosphate + Water => Glycerol 3-phosphate + 2 proton + octadecanoate (n-C18:0)  (cytosol)
   Genes: g.24393.CDS.6402

148. Lysophospholipase L2 (2-acylglycerophosphotidate, n-C18:1)
   2-octadec-11-enoyl-sn-glycerol 3-phosphate + Water => Glycerol 3-phosphate + 2 proton + octadecenoate (n-C18:1)  (cytosol)
   Genes: g.24393.CDS.6402

149. Lysophospholipase L2 (2-acylglycerophosphoethanolamine, n-C12:0)
   2-Acyl-sn-glycero-3-phosphoethanolamine (n-C12:0) + Water => laurate + sn-Glycero-3-phosphoethanolamine + proton  (cytosol)
   Genes: g.24393.CDS.6402

150. Lysophospholipase L2 (2-acylglycerophosphoethanolamine, n-C14:0)
   2-Acyl-sn-glycero-3-phosphoethanolamine (n-C14:0) + Water => sn-Glycero-3-phosphoethanolamine + proton + tetradecanoate (n-C14:0)  (cytosol)
   Genes: g.24393.CDS.6402

151. Lysophospholipase L2 (2-acylglycerophosphoethanolamine, n-C14:1)
   2-Acyl-sn-glycero-3-phosphoethanolamine (n-C14:1) + Water => sn-Glycero-3-phosphoethanolamine + proton + tetradecenoate (n-C14:1)  (cytosol)
   Genes: g.24393.CDS.6402

152. Lysophospholipase L2 (2-acylglycerophosphoethanolamine, n-C16:0), EC 3.1.1.5
   2-Acyl-sn-glycero-3-phosphoethanolamine (n-C16:0) + Water => sn-Glycero-3-phosphoethanolamine + proton + Hexadecanoate (n-C16:0)  (cytosol)
   Genes: g.24393.CDS.6402

153. Lysophospholipase L2 (2-acylglycerophosphoethanolamine, n-C16:1)
   2-Acyl-sn-glycero-3-phosphoethanolamine (n-C16:1) + Water => sn-Glycero-3-phosphoethanolamine + proton + Hexadecenoate (n-C16:1)  (cytosol)
   Genes: g.24393.CDS.6402

154. Lysophospholipase L2 (2-acylglycerophosphoethanolamine, n-C18:0), EC 3.1.1.5
   2-Acyl-sn-glycero-3-phosphoethanolamine (n-C18:0) + Water => sn-Glycero-3-phosphoethanolamine + proton + octadecanoate (n-C18:0)  (cytosol)
   Genes: g.24393.CDS.6402

155. Lysophospholipase L2 (2-acylglycerophosphoethanolamine, n-C18:1)
   2-Acyl-sn-glycero-3-phosphoethanolamine (n-C18:1) + Water => sn-Glycero-3-phosphoethanolamine + proton + octadecenoate (n-C18:1)  (cytosol)
   Genes: g.24393.CDS.6402

156. Lysophospholipase L2 (2-acylglycerophosphoglycerol, n-C12:0)
   2-Acyl-sn-glycero-3-phosphoglycerol (n-C12:0) + Water => laurate + Glycerophosphoglycerol + proton  (cytosol)
   Genes: g.24393.CDS.6402

157. Lysophospholipase L2 (2-acylglycerophosphoglycerol, n-C14:0)
   2-Acyl-sn-glycero-3-phosphoglycerol (n-C14:0) + Water => Glycerophosphoglycerol + proton + tetradecanoate (n-C14:0)  (cytosol)
   Genes: g.24393.CDS.6402

158. Lysophospholipase L2 (2-acylglycerophosphoglycerol, n-C14:1)
   2-Acyl-sn-glycero-3-phosphoglycerol (n-C14:1) + Water => Glycerophosphoglycerol + proton + tetradecenoate (n-C14:1)  (cytosol)
   Genes: g.24393.CDS.6402

159. Lysophospholipase L2 (2-acylglycerophosphoglycerol, n-C16:0)
   2-Acyl-sn-glycero-3-phosphoglycerol (n-C16:0) + Water => Glycerophosphoglycerol + proton + Hexadecanoate (n-C16:0)  (cytosol)
   Genes: g.24393.CDS.6402

160. Lysophospholipase L2 (2-acylglycerophosphoglycerol, n-C16:1)
   2-Acyl-sn-glycero-3-phosphoglycerol (n-C16:1) + Water => Glycerophosphoglycerol + proton + Hexadecenoate (n-C16:1)  (cytosol)
   Genes: g.24393.CDS.6402

161. Lysophospholipase L2 (2-acylglycerophosphoglycerol, n-C18:0)
   2-Acyl-sn-glycero-3-phosphoglycerol (n-C18:0) + Water => Glycerophosphoglycerol + proton + octadecanoate (n-C18:0)  (cytosol)
   Genes: g.24393.CDS.6402

162. Lysophospholipase L2 (2-acylglycerophosphoglycerol, n-C18:1)
   2-Acyl-sn-glycero-3-phosphoglycerol (n-C18:1) + Water => Glycerophosphoglycerol + proton + octadecenoate (n-C18:1)  (cytosol)
   Genes: g.24393.CDS.6402

163. Phosphoethanolamine Cytidyltransferase, EC 2.7.7.14
   CTP + O-phosphonatoethanaminium(1-) + proton => CDP-ethanolamine(1-) + Diphosphate  (cytosol)
   Genes: g.24393.CDS.4310